One subsystem of Path2Models BMID000000140691, a genome-scale metabolic model of Rickettsia rickettsii str. Colombia: 6 reactions and 2 genes.
The model assigns no subsystems; reactions are grouped by the KEGG pathway of their KEGG reaction, so a group may be only a fragment of its pathway. Arrows are two-way because the pipeline did not curate directions.

1. 5,10-Methylenetetrahydrofolate:glycine hydroxymethyltransferase, EC 2.1.2.1
   (6R)-5,10-methylenetetrahydrofolate + H2O + glycine <=> L-serine + (6S)-5,6,7,8-tetrahydrofolate  (intracellular)
   Genes: RPL_06350

2. RXN-5341.c, EC 3.2.1.21
   H2O + linamarin <=> beta-D-glucose + 2-hydroxy-2-methylpropanenitrile  (intracellular)
   Genes: RPL_06085

3. RXN-9674.c, EC 3.2.1.21
   beta-D-glucose + (2R)-2-hydroxy-2-methylbutanenitrile <=> lotaustralin + H2O  (intracellular)
   Genes: RPL_06085

4. RXN-9588.c, EC 3.2.1.-, 3.2.1.21
   H2O + dhurrin <=> beta-D-glucose + (S)-4-hydroxymandelonitrile  (intracellular)
   Genes: RPL_06085

5. amygdalin beta-glucosidase, EC 3.2.1.117, 3.2.1.21
   H2O + (R)-amygdalin <=> (R)-prunasin + D-glucopyranose  (intracellular)
   Genes: RPL_06085

6. (R)-Prunasin beta-D-glucohydrolase, EC 3.2.1.118, 3.2.1.21
   H2O + (R)-prunasin <=> mandelonitrile + D-glucopyranose  (intracellular)
   Genes: RPL_06085

Genes: RPL_06350, RPL_06085

Subsystem: Cyanoamino acid metabolism